One subsystem of AGORA2 Bifidobacterium longum longum BBMN68, a genome-scale metabolic model of Bifidobacterium longum longum BBMN68, version 2.01: 18 reactions and 11 genes.

1. 1,4-beta-D-Glucan glucohydrolase, EC 3.2.1.21
   cellobiose + Water → 2 D-glucose  (cytosol)
   Genes: 890402.8.peg.230 or 890402.8.peg.1854 or 890402.8.peg.1436

2. beta-glucosidase (methyl-alpha-D-glucoside), EC 3.2.1.21
   Water + alpha-Methyl-D-glucoside ⇌ D-glucose + methanol  (cytosol)
   Genes: 890402.8.peg.230 or 890402.8.peg.1854 or 890402.8.peg.1436

3. beta-glucosidase, EC 3.2.1.21
   Water + beta-Methylglucoside ⇌ D-glucose + methanol  (cytosol)
   Genes: 890402.8.peg.230 or 890402.8.peg.1854 or 890402.8.peg.1436

4. Maltodextrin glucosidase (dextrin), EC 3.2.1.20
   Dextrin + 5 Water → 6 D-glucose  (cytosol)
   Genes: 890402.8.peg.1479 or 890402.8.peg.1654

5. beta-fructofuranosidase, EC 3.2.1.26
   Water + Sucrose 6-phosphate → D-Fructose + D-Glucose 6-phosphate  (cytosol)

6. Glycogen phosphorylase, EC 2.4.1.1
   Glycogen + proton + hydrogenphosphate ⇌ D-Glucose 1-phosphate + glycogen(n-1)  (cytosol)
   Genes: 890402.8.peg.1371

7. Isomaltose 6-alpha-D-glucanohydrolase, EC 3.2.1.10
   Water + Isomaltose, Brachiose → 2 D-glucose  (cytosol)
   Genes: 890402.8.peg.1479 or 890402.8.peg.1654

8. maltose-6-phosphate hydrolase, EC 3.2.1.122
   Water + Maltose 6-phosphate → D-Glucose 6-phosphate + D-glucose  (cytosol)

9. Amylomaltase (maltotriose), EC 2.4.1.25
   Maltose + maltotriose → D-glucose + Maltotetraose  (cytosol)
   Genes: 890402.8.peg.1296 or 890402.8.peg.1662

10. Amylomaltase (maltotetraose), EC 2.4.1.25
   Maltose + Maltotetraose → D-glucose + maltopentaose  (cytosol)
   Genes: 890402.8.peg.1296 or 890402.8.peg.1662

11. Amylomaltase (maltopentaose), EC 2.4.1.25
   Maltose + maltopentaose → D-glucose + Maltohexaose  (cytosol)
   Genes: 890402.8.peg.1296 or 890402.8.peg.1662

12. Amylomaltase (maltohexaose), EC 2.4.1.25
   Maltose + Maltohexaose → D-glucose + maltoheptaose  (cytosol)
   Genes: 890402.8.peg.1296 or 890402.8.peg.1662

13. Maltodextrin glucosidase (maltoheptaose), EC 3.2.1.1
   Water + maltoheptaose → D-glucose + Maltohexaose  (cytosol)
   Genes: 890402.8.peg.1479 or 890402.8.peg.1654

14. Maltodextrin glucosidase (maltohexaose), EC 3.2.1.1
   Water + Maltohexaose → D-glucose + maltopentaose  (cytosol)
   Genes: 890402.8.peg.1479 or 890402.8.peg.1654

15. Maltodextrin glucosidase (maltopentaose), EC 3.2.1.1
   Water + maltopentaose → D-glucose + Maltotetraose  (cytosol)
   Genes: 890402.8.peg.1479 or 890402.8.peg.1654

16. Maltodextrin glucosidase (maltotetraose), EC 3.2.1.1
   Water + Maltotetraose → D-glucose + maltotriose  (cytosol)
   Genes: 890402.8.peg.1479 or 890402.8.peg.1654

17. Maltodextrin Glucosidase (Maltotriose), EC 3.2.1.20
   Water + maltotriose → D-glucose + Maltose  (cytosol)
   Genes: 890402.8.peg.1479 or 890402.8.peg.1654

18. Alpha-Glucosidase, EC 3.2.1.20
   Water + Maltose → 2 D-glucose  (cytosol)
   Genes: (890402.8.peg.1479 or 890402.8.peg.1654) or (890402.8.peg.1298 or 890402.8.peg.1477) or 890402.8.peg.1291

Subsystem: Starch and sucrose metabolism